One subsystem of KBase model GCF_000016525.1, a genome-scale metabolic model of Methanobrevibacter smithii ATCC 35061: 11 reactions and 5 genes.
The model file names no subsystems; reactions are grouped by the subsystem or pathway that their identifiers have in BiGG, VMH, KEGG or MetaCyc, so a group may be only a fragment of its pathway.

1. L-Tyrosine:2-oxoglutarate aminotransferase, EC 2.6.1.1, 2.6.1.5, 2.6.1.57
   2-Oxoglutarate + L-Tyrosine ⇌ L-Glutamate + p-hydroxyphenylpyruvate  (cytosol)
   Genes: (MSM_RS07605 and MSM_RS00205 and hisC [MSM_RS03270] and MSM_RS03930 and MSM_RS03050) or (MSM_RS00205 and hisC [MSM_RS03270] and MSM_RS03930 and MSM_RS03050)

2. all-trans-octaprenyl-diphosphate:4-hydroxybenzoate 3-octaprenyltransferase, EC 2.5.1.-, 2.5.1.39
   4-Hydroxybenzoate + Farnesylfarnesylgeraniol → PPi + H+ + 3-Octaprenyl-4-hydroxybenzoate  (cytosol)

3. 3-octaprenyl-4-hydroxybenzoate carboxy-lyase, EC 4.1.1.-
   H+ + 3-Octaprenyl-4-hydroxybenzoate → CO2 + 2-Octaprenylphenol  (cytosol)

4. (1R,6R)-6-hydroxy-2-succinylcyclohexa-2,4-diene-1-carboxylate hydrolyase (2-succinylbenzoate-forming), EC 4.2.1.113
   SHCHC → H2O + Succinylbenzoate  (cytosol)

5. O-Succinylbenzoate:CoA ligase (AMP-forming), EC 6.2.1.26
   ATP + CoA + Succinylbenzoate → PPi + AMP + H+ + Succinylbenzoyl-CoA  (cytosol)

6. O-Succinylbenzoyl-CoA 1,4-dihydroxy-2-naphthoate-lyase, EC 4.1.3.36
   Succinylbenzoyl-CoA → CoA + 1-4-Dihydroxy-2-naphthoate  (cytosol)

7. S-adenosyl-L-methionine:3-(all-trans-octaprenyl)benzene-1,2-diol 2-O-methyltransferase, EC 2.1.1.222
   S-Adenosyl-L-methionine + 2-Octaprenyl-6-hydroxyphenol → S-Adenosyl-homocysteine + H+ + 2-Octaprenyl-6-methoxyphenol  (cytosol)

8. rxn03397_c0, EC 2.1.1.201
   S-Adenosyl-L-methionine + 2-Octaprenyl-6-methoxy-1,4-benzoquinone → S-Adenosyl-homocysteine + H+ + 2-Octaprenyl-3-methyl-6-methoxy-1,4-benzoquinone  (cytosol)

9. 2-Octaprenyl-3-methyl-6-methoxy-1,4-benzoquinone ,NADPH2:oxygen oxidoreductase, EC 1.14.13.-
   NADPH + O2 + H+ + 2-Octaprenyl-3-methyl-6-methoxy-1,4-benzoquinone → H2O + NADP + 2-Octaprenyl-3-methyl-5-hydroxy-6-methoxy-1,4-benzoquinone  (cytosol)

10. 3-demethylubiquinone-9 3-o-methyltransferase, EC 2.1.1.64
   S-Adenosyl-L-methionine + 2-Octaprenyl-3-methyl-5-hydroxy-6-methoxy-1,4-benzoquinone → S-Adenosyl-homocysteine + H+ + Ubiquinone-8  (cytosol)

11. Chorismate hydroxymutase, EC 5.4.4.2, 5.4.99.6
   Chorismate → Isochorismate  (cytosol)

Subsystem: Ubiquinone and other terpenoid-quinone biosynthesis